One subsystem of AGORA2 Lactococcus garvieae 8831, a genome-scale metabolic model of Lactococcus garvieae 8831, version 2.01: 5 reactions and 5 genes.
Reactions are grouped by the subsystem they have in other AGORA2 strains.

- ATP + myo-inositol 1,3,4,6-tetrakisphosphate(8-) → ADP + H+ + myo-inositol 1,3,4,5,6-pentakisphosphate(10-) in the cytoplasm. ATP:1D-Myo-Inositol-1, 3, 4, 6-Tetrakisphosphate 5-Phosphotransferase (EC 2.7.1.140), encoded by WP_019294299.1 or LG8831_RS0110105. Rhea 12720; KEGG R03478.
- H2O + 1D-myo-inositol 1-phosphate(2-) → myo-inositol + phosphate in the cytoplasm. Myo-Inositol 1-Phosphatase (EC 3.1.3.25), encoded by LG8831_RS0109060 or WP_019294160.1. Rhea 27673; KEGG R01185; MetaNetX MNXR101570.
- H2O + 1D-myo-inositol 3-phosphate(2-) → myo-inositol + phosphate in the cytoplasm. Myo-Inositol 3-Phosphatase (EC 3.1.3.25), encoded by LG8831_RS0109060 or WP_019294160.1. Rhea 30742; KEGG R01187; MetaNetX MNXR101574.
- H2O + 1D-myo-inositol 4-phosphate(2-) → myo-inositol + phosphate in the cytoplasm. Myo-Inositol 4-Phosphatase (EC 3.1.3.25), encoded by WP_019294160.1 or LG8831_RS0109060. Rhea 30738; KEGG R01186; MetaNetX MNXR101579.
- ATP + 1-phosphatidyl-1D-myo-inositol 4-phosphate(3-) ⇌ ADP + H+ + phosphatidylinositol 4,5-bisphosphate in the cytoplasm. ATP:1-phosphatidyl-1D-myo-inositol-4-phosphate 5-phosphotransferase, encoded by WP_019293096.1.

Genes: WP_019294299.1, LG8831_RS0110105, LG8831_RS0109060, WP_019294160.1, WP_019293096.1

Subsystem: Inositol phosphate metabolism